De Novo Triacylglycerol Biosynthesis TG(20:5(5Z,8Z,11Z,14Z,17Z)/22:2(13Z,16Z)/22:6(4Z,7Z,10Z,13Z,16Z,19Z)) (SMP0076962, PW077978)

Organism: Bos taurus
Category: Metabolic

Description
A triglyceride (TG, triacylglycerol, TAG, or triacylglyceride) is an ester derived from glycerol and three fatty acids. Triglycerides are the main constituents of body fat in humans and other animals, as well as vegetable fat. They are also present in the blood to enable the bidirectional transference of adipose fat and blood glucose from the liver, and are a major component of human skin oils (Wikipedia). De novo biosynthesis of triglycerides is also known as the phosphatidic acid pathway, and it is mainly associated with the liver and adipose tissue. All membrane-localized enzymes are coloured dark green in the image. First, dihydroxyacetone phosphate (or glycerone phosphate) from glycolysis is used by the cytosolic enzyme glycerol-3-phosphate dehydrogenase [NAD(+)] to synthesize sn-glycerol 3-phosphate. Second, the mitochondrial outer membrane enzyme glycerol-3-phosphate acyltransferase esterifies an acyl-group to the sn-1 position of sn-glycerol 3-phosphate to form 1-acyl-sn-glycerol 3-phosphate (lysophosphatidic acid or LPA). The next three steps are localized to the endoplasmic reticulum membrane. The enzyme 1-acyl-sn-glycerol-3-phosphate acyltransferase converts LPA into phosphatidic acid (1,2-diacyl-sn-glycerol 3-phosphate) by esterifying an acyl-group to the sn-2 position of the glycerol backbone. Next, magnesium-dependent phosphatidate phosphatase catalyzes the conversion of phosphatidic acid into diacylglycerol. Last, the enzyme diacylglycerol O-acyltransferase synthesizes triacylglycerol from diacylglycerol and a fatty acyl-CoA.

Reactions and transport
1. NADH + Dihydroxyacetone phosphate + Hydrogen Ion => NAD + Glycerol 3-phosphate; catalysed by Glycerol-3-phosphate dehydrogenase [NAD(+)], cytoplasmic (GPD1)
2. Eicosapentaenoyl-CoA + Glycerol 3-phosphate => Coenzyme A + LPA(20:5(5Z,8Z,11Z,14Z,17Z)/0:0); catalysed by Dihydroxyacetone phosphate acyltransferase (GNPAT)
3. Transport: LPA(20:5(5Z,8Z,11Z,14Z,17Z)/0:0) [Mitochondrial Outer Membrane] => LPA(20:5(5Z,8Z,11Z,14Z,17Z)/0:0) [Endoplasmic Reticulum Membrane]
4. Docosadienoyl-CoA + LPA(20:5(5Z,8Z,11Z,14Z,17Z)/0:0) => Coenzyme A + PA(20:5(5Z,8Z,11Z,14Z,17Z)/22:2(13Z,16Z)); catalysed by 1-acyl-sn-glycerol-3-phosphate acyltransferase alpha (AGPAT1)
5. Water + PA(20:5(5Z,8Z,11Z,14Z,17Z)/22:2(13Z,16Z)) => DG(20:5(5Z,8Z,11Z,14Z,17Z)/22:2(13Z,16Z)/0:0) + Phosphate; catalysed by Lipin 1 (LPIN1)
6. DG(20:5(5Z,8Z,11Z,14Z,17Z)/22:2(13Z,16Z)/0:0) + Docosahexaenoyl-CoA => Coenzyme A + TG(20:5(5Z,8Z,11Z,14Z,17Z)/22:2(13Z,16Z)/22:6(4Z,7Z,10Z,13Z,16Z,19Z)); catalysed by Diacylglycerol O-acyltransferase 1 (DGAT1)

Linked pathways
Glycolysis via Dihydroxyacetone phosphate

Proteins
Glycerol-3-phosphate dehydrogenase [NAD(+)], cytoplasmic (GPD1, Q5EA88); Dihydroxyacetone phosphate acyltransferase (GNPAT, A4IF87); Lipin 1 (LPIN1, E1BPE8); Diacylglycerol O-acyltransferase 1 (DGAT1, Q8MK44); 1-acyl-sn-glycerol-3-phosphate acyltransferase alpha (AGPAT1, Q95JH2)

Metabolites
Coenzyme A; DG(20:5(5Z,8Z,11Z,14Z,17Z)/22:2(13Z,16Z)/0:0); Dihydroxyacetone phosphate; Docosadienoyl-CoA; Docosahexaenoyl-CoA; Eicosapentaenoyl-CoA; Glycerol 3-phosphate; Hydrogen Ion; LPA(20:5(5Z,8Z,11Z,14Z,17Z)/0:0); NAD; NADH; PA(20:5(5Z,8Z,11Z,14Z,17Z)/22:2(13Z,16Z)); Phosphate; TG(20:5(5Z,8Z,11Z,14Z,17Z)/22:2(13Z,16Z)/22:6(4Z,7Z,10Z,13Z,16Z,19Z)); Water